Nitrogen metabolism - Hymenobacter sp. DG25B
KEGG pathway hyd00910
Organism: Hymenobacter sp. DG25B (Prokaryotes > Bacteria > Bacteroidota > Hymenobacter)
Derived from the reference map by orthology, which does not show that the pathway is active here.
Class: Metabolism > Energy metabolism

[Denitrification, nitrate => nitrogen (module M00529, partly present)]
1. Nitrate <=> Nitrite. Reaction R00798. No gene is listed for this step.
2. Nitrite => Nitric oxide. Nitric oxide + H2O + Ferricytochrome c <=> Nitrite + Ferrocytochrome c + H+ (R00783, EC 1.7.2.1). Catalysed by nitrite reductase (NO-forming): PK28_07585. Alternatively: Nitric oxide + H2O + Oxidized azurin <=> Nitrite + Reduced azurin + H+ (R00785, EC 1.7.2.1). Catalysed by nitrite reductase (NO-forming): PK28_07585.
3. Nitric oxide => Nitrous oxide. Reaction R00294. No gene is listed for this step.
4. Nitrous oxide => Nitrogen. Nitrogen + 2 Ferricytochrome c + H2O <=> Nitrous oxide + 2 Ferrocytochrome c + 2 H+ (R02804, EC 1.7.2.4). Catalysed by nitrous-oxide reductase: PK28_17985.

[Further reactions]
- Ammonia => L-Glutamine. ATP + L-Glutamate + Ammonia <=> ADP + Orthophosphate + L-Glutamine (R00253, EC 6.3.1.2). Catalysed by glutamine synthetase: PK28_10710.
- L-Glutamate <=> Ammonia. L-Glutamate + NAD+ + H2O <=> 2-Oxoglutarate + Ammonia + NADH + H+ (R00243, EC 1.4.1.3). Catalysed by glutamate dehydrogenase (NAD(P)+): PK28_02460, PK28_03850.
- L-Glutamate <=> Ammonia. L-Glutamate + NADP+ + H2O <=> 2-Oxoglutarate + Ammonia + NADPH + H+ (R00248, EC 1.4.1.3). Catalysed by glutamate dehydrogenase (NAD(P)+): PK28_02460, PK28_03850.
- CO2 => HCO3-. HCO3- + H+ <=> CO2 + H2O (R10092, EC 4.2.1.1). Catalysed by carbonic anhydrase: PK28_01010.
